One subsystem of MAG4 (Sahak212/metabolic_models), a genome-scale metabolic model of an organism or community that the file does not name: 3 reactions and 3 genes.

1. oxaloacetate carboxy-lyase (pyruvate-forming), EC 4.1.1.112, 4.1.1.3, 7.2.4.2
   H+ + Oxaloacetate => CO2 + Pyruvate  (cytosol)
   Genes: (contig_2_476958_478307 or contig_2_688290_689672) and contig_4_422641_423747

2. D-4-Hydroxy-2-oxoglutarate glyoxylate-lyase, EC 4.1.1.112, 4.1.1.3, 7.2.4.2
   (2R)-2-hydroxy-4-oxopentanedioate <=> Pyruvate + Glyoxalate  (cytosol)
   Genes: (contig_2_476958_478307 or contig_2_688290_689672) and contig_4_422641_423747

3. methyloxaloacetate carboxy-lyase (2-oxobutanoate-forming), EC 4.1.1.112, 4.1.1.3, 7.2.4.2
   H+ + Methyloxaloacetate => CO2 + 2-Oxobutyrate  (cytosol)
   Genes: (contig_2_476958_478307 or contig_2_688290_689672) and contig_4_422641_423747

Subsystem: methylgallate degradation